Lipopolysaccharide biosynthesis in an organism or community that the file does not name
Subsystem of TBE6-bin-10_model_KBase_model (celawson87/reverseEcology), a genome-scale metabolic model of an organism or community that the file does not name. It holds 11 reactions and 15 genes.
The model file names no subsystems; reactions are grouped by the subsystem or pathway that their identifiers have in BiGG, VMH, KEGG or MetaCyc, so a group may be only a fragment of its pathway.

1. phosphoenolpyruvate D arabinose 5 phosphate C 1 carboxyvinyltransferase phosphate hydrolysing 2 carboxy 2 oxoethyl forming (rxn02331_c0), EC 2.5.1.55, 4.1.2.16
   H2O + Phosphoenolpyruvate + D-Arabinose5-phosphate => Phosphate + 3-Deoxy-D-manno-octulosonate8-phosphate  (cytosol_0)
   Genes: TBE6-bin-10.genome.CDS.5551

2. 3-Deoxy-D-manno-octulosonate-8-phosphate 8-phosphohydrolase (rxn02404_c0), EC 3.1.3.45
   H2O + 3-Deoxy-D-manno-octulosonate8-phosphate => Phosphate + KDO  (cytosol_0)
   Genes: TBE6-bin-10.genome.CDS.3692

3. CTP:3-deoxy-D-manno-octulosonate cytidylyltransferase (rxn02405_c0), EC 2.7.7.38
   CTP + KDO => PPi + H+ + CMP-KDO  (cytosol_0)
   Genes: ((TBE6-bin-10.genome.CDS.3617)) or ((TBE6-bin-10.genome.CDS.4643))

4. Endotoxin Synthesis (lauroyl transferase) (rxn06865_c0), EC 2.3.1.-, 2.3.1.241
   kdo2-lipid iva + Dodecanoyl-ACP => Lauroyl-KDO2-lipid IV(A) + ACP  (cytosol_0)
   Genes: TBE6-bin-10.genome.CDS.4507 or TBE6-bin-10.genome.CDS.4379 or TBE6-bin-10.genome.CDS.4533 or TBE6-bin-10.genome.CDS.4506

5. 3 Hydroxytetradecanoly acyl carrier protein UDP N acetyl glucosamine 3 O 3 hydroxytetradecanoyltransferase (rxn06729_c0), EC 2.3.1.129
   UDP-N-acetylglucosamine + H+ + HMA => UDP-3-O-(beta-hydroxymyristoyl)-N-acetylglucosamine + ACP  (cytosol_0)
   Genes: TBE6-bin-10.genome.CDS.4636

6. UDP 3 O 3R 3 hydroxymyristoyl N acetylglucosamine amidohydrolase (rxn03146_c0), EC 3.5.1.108
   H2O + UDP-3-O-(beta-hydroxymyristoyl)-N-acetylglucosamine <=> Acetate + UDP-3-O-(beta-hydroxymyristoyl)-D-glucosamine  (cytosol_0)
   Genes: TBE6-bin-10.genome.CDS.5357

7. 3R 3 hydroxymyristoyl acyl carrier protein UDP 3 O 3R 3 hydroxymyristoyl alpha D glucosamine N acetyltransferase (rxn06723_c0), EC 2.3.1.191
   UDP-3-O-(beta-hydroxymyristoyl)-D-glucosamine + HMA => UDP-2,3-bis(3-hydroxytetradecanoyl)glucosamine + ACP  (cytosol_0)
   Genes: TBE6-bin-10.genome.CDS.4638

8. UDP 2 3 bis3 hydroxytetradecanoylglucosamine 2 3 bis 3 hydroxytetradecanoyl alpha D glucosaminyl 1 phosphate 2 3 bis3 hydroxytetradecanoyl glucosaminyltransferase (rxn03159_c0), EC 2.4.1.182
   UDP-2,3-bis(3-hydroxytetradecanoyl)glucosamine + Lipid X <=> UDP + Lipid A disaccharide  (cytosol_0)
   Genes: TBE6-bin-10.genome.CDS.4635

9. ATP 2 3 2 3 tetrakis3 hydroxytetradecanoyl D glucosaminyl beta D 1 6 glucosaminyl alpha phosphate 4 O phosphotransferase (rxn03181_c0), EC 2.7.1.130
   ATP + Lipid A disaccharide <=> ADP + H+ + Lipid IV(A)  (cytosol_0)
   Genes: TBE6-bin-10.genome.CDS.3500

10. UDP 2 3 bis3R 3 hydroxymyristoyl alpha D glucosamine 2 3 bis3R 3 hydroxymyristoyl beta D glucosaminyl 1 phosphate phosphohydrolase (rxn03130_c0), EC 3.6.1.54
   H2O + UDP-2,3-bis(3-hydroxytetradecanoyl)glucosamine => 2 H+ + UMP + Lipid X  (cytosol_0)
   Genes: TBE6-bin-10.genome.CDS.3997

11. ADP-D-glycero-D-manno-heptose 6-epimerase (rxn03511_c0), EC 5.1.3.20
   ADP-D-glycero-D-manno-heptose <=> ADP-L-glycero-D-manno-heptose  (cytosol_0)
   Genes: TBE6-bin-10.genome.CDS.5778

Genes: TBE6-bin-10.genome.CDS.3500, TBE6-bin-10.genome.CDS.5551, TBE6-bin-10.genome.CDS.3692, TBE6-bin-10.genome.CDS.4635, TBE6-bin-10.genome.CDS.4638, TBE6-bin-10.genome.CDS.5357, TBE6-bin-10.genome.CDS.3617, TBE6-bin-10.genome.CDS.4643, TBE6-bin-10.genome.CDS.4507, TBE6-bin-10.genome.CDS.4379, TBE6-bin-10.genome.CDS.4533, TBE6-bin-10.genome.CDS.4506, TBE6-bin-10.genome.CDS.4636, TBE6-bin-10.genome.CDS.3997, TBE6-bin-10.genome.CDS.5778